Pathway: 2-Oxocarboxylic acid metabolism - Brassica oleracea (wild cabbage)
KEGG pathway boe01210
Organism: Brassica oleracea (wild cabbage) (Eukaryotes > Plants > Eudicots > Mustard family)
The steps and any description are KEGG's general ones. This genome's genes are matched to them by orthology.
Class: Pathway map

Valine/isoleucine biosynthesis, pyruvate => valine / 2-oxobutanoate => isoleucine (module M00019, complete in this genome)
1) Pyruvate => (S)-2-Acetolactate. (S)-2-Acetolactate + CO2 <=> 2 Pyruvate (R00226, EC 2.2.1.6). Catalysed by acetolactate synthase I/II/III large subunit: 106307076, 106310919; acetolactate synthase I/III small subunit: 106327582, 106328475, 106336970.
2) (S)-2-Acetolactate <=> 3-Hydroxy-3-methyl-2-oxobutanoic acid (R05071, EC 1.1.1.86). Catalysed by ketol-acid reductoisomerase: 106300546, 106306608, 106312314, 106342616.
3) 3-Hydroxy-3-methyl-2-oxobutanoic acid => (R)-2,3-Dihydroxy-3-methylbutanoate. (R)-2,3-Dihydroxy-3-methylbutanoate + NADP+ <=> 3-Hydroxy-3-methyl-2-oxobutanoic acid + NADPH + H+ (R04440, EC 1.1.1.86). Catalysed by ketol-acid reductoisomerase: 106300546, 106306608, 106312314, 106342616.
  Alternative to steps 2-3: (S)-2-Acetolactate => (R)-2,3-Dihydroxy-3-methylbutanoate. (R)-2,3-Dihydroxy-3-methylbutanoate + NADP+ <=> (S)-2-Acetolactate + NADPH + H+ (R04439, EC 1.1.1.86). Catalysed by ketol-acid reductoisomerase: 106300546, 106306608, 106312314, 106342616.
4) (R)-2,3-Dihydroxy-3-methylbutanoate => 3-Methyl-2-oxobutanoic acid. (R)-2,3-Dihydroxy-3-methylbutanoate <=> 3-Methyl-2-oxobutanoic acid + H2O (R04441, EC 4.2.1.9). Catalysed by dihydroxy-acid dehydratase: 106306808.
5) 3-Methyl-2-oxobutanoic acid <=> L-Valine. L-Valine + 2-Oxoglutarate <=> 3-Methyl-2-oxobutanoic acid + L-Glutamate (R01214, EC 2.6.1.42). Catalysed by branched-chain amino acid aminotransferase: 106295890, 106296007, 106296539, 106307576, 106308229, 106308824, 106309460, 106312016, 106333274, 106342067.
6) New starting compound: 2-Oxobutanoate => (S)-2-Aceto-2-hydroxybutanoate. Pyruvate + 2-Oxobutanoate <=> (S)-2-Aceto-2-hydroxybutanoate + CO2 (R08648, EC 2.2.1.6). Catalysed by acetolactate synthase I/II/III large subunit: 106307076, 106310919; acetolactate synthase I/III small subunit: 106327582, 106328475, 106336970.
7) (S)-2-Aceto-2-hydroxybutanoate <=> (R)-3-Hydroxy-3-methyl-2-oxopentanoate (R05069, EC 1.1.1.86). Catalysed by ketol-acid reductoisomerase: 106300546, 106306608, 106312314, 106342616.
8) (R)-3-Hydroxy-3-methyl-2-oxopentanoate => (R)-2,3-Dihydroxy-3-methylpentanoate. (R)-2,3-Dihydroxy-3-methylpentanoate + NADP+ <=> (R)-3-Hydroxy-3-methyl-2-oxopentanoate + NADPH + H+ (R05068, EC 1.1.1.86). Catalysed by ketol-acid reductoisomerase: 106300546, 106306608, 106312314, 106342616.
9) (R)-2,3-Dihydroxy-3-methylpentanoate => (S)-3-Methyl-2-oxopentanoic acid. (R)-2,3-Dihydroxy-3-methylpentanoate <=> (S)-3-Methyl-2-oxopentanoic acid + H2O (R05070, EC 4.2.1.9). Catalysed by dihydroxy-acid dehydratase: 106306808.
10) (S)-3-Methyl-2-oxopentanoic acid <=> L-Isoleucine. L-Isoleucine + 2-Oxoglutarate <=> (S)-3-Methyl-2-oxopentanoic acid + L-Glutamate (R02199, EC 2.6.1.42). Catalysed by branched-chain amino acid aminotransferase: 106295890, 106296007, 106296539, 106307576, 106308229, 106308824, 106309460, 106312016, 106333274, 106342067.

Citrate cycle, first carbon oxidation, oxaloacetate => 2-oxoglutarate (module M00010, complete in this genome)
1) Oxaloacetate + Acetyl-CoA => Citrate. Citrate + CoA <=> Acetyl-CoA + H2O + Oxaloacetate (R00351, EC 2.3.3.1). Catalysed by citrate synthase: 106301011, 106309187, 106311978, 106311979, 106328208, 106339817, 106342475, 106342711, 106342856.
2) Citrate => Isocitrate. Citrate <=> cis-Aconitate + H2O (R01325, EC 4.2.1.3). Catalysed by aconitate hydratase: 106306006, 106308688, 106311729, 106334951, 106335251. Then: Isocitrate <=> cis-Aconitate + H2O (R01900, EC 4.2.1.3). Catalysed by aconitate hydratase: 106306006, 106308688, 106311729, 106334951, 106335251. Alternatively: Citrate <=> Isocitrate (R01324, EC 4.2.1.3). Catalysed by aconitate hydratase: 106306006, 106308688, 106311729, 106334951, 106335251.
3) Isocitrate => 2-Oxoglutarate. Isocitrate + NADP+ <=> Oxalosuccinate + NADPH + H+ (R01899, EC 1.1.1.42). Catalysed by isocitrate dehydrogenase: 106297733, 106301072, 106319946, 106321172, 106335730. Then: Oxalosuccinate <=> 2-Oxoglutarate + CO2 (R00268, EC 1.1.1.42). Catalysed by isocitrate dehydrogenase: 106297733, 106301072, 106319946, 106321172, 106335730. Alternatively: Isocitrate + NADP+ <=> 2-Oxoglutarate + CO2 + NADPH + H+ (R00267, EC 1.1.1.42). Catalysed by isocitrate dehydrogenase: 106297733, 106301072, 106319946, 106321172, 106335730. Alternatively: Isocitrate + NAD+ <=> 2-Oxoglutarate + CO2 + NADH + H+ (R00709, EC 1.1.1.41). Catalysed by isocitrate dehydrogenase (NAD+): 106293567, 106307102, 106317063, 106318047, 106319236, 106328742, 106329085, 106336440.

Ornithine biosynthesis, glutamate => ornithine (module M00028, complete in this genome)
1) L-Glutamate => N-Acetyl-L-glutamate. Acetyl-CoA + L-Glutamate <=> CoA + N-Acetyl-L-glutamate (R00259, EC 2.3.1.1). Catalysed by glutamate N-acetyltransferase / amino-acid N-acetyltransferase: 106342469, 106342767; amino-acid N-acetyltransferase: 106307016, 106313218.
2) N-Acetyl-L-glutamate => N-Acetyl-L-glutamate 5-phosphate. ATP + N-Acetyl-L-glutamate <=> ADP + N-Acetyl-L-glutamate 5-phosphate (R02649, EC 2.7.2.8). Catalysed by acetylglutamate kinase: 106307631, 106337426.
3) N-Acetyl-L-glutamate 5-phosphate => N-Acetyl-L-glutamate 5-semialdehyde. N-Acetyl-L-glutamate 5-semialdehyde + Orthophosphate + NADP+ <=> N-Acetyl-L-glutamate 5-phosphate + NADPH + H+ (R03443, EC 1.2.1.38). Catalysed by N-acetyl-gamma-glutamyl-phosphate reductase: 106320081.
4) N-Acetyl-L-glutamate 5-semialdehyde => N-Acetylornithine. N-Acetylornithine + 2-Oxoglutarate <=> N-Acetyl-L-glutamate 5-semialdehyde + L-Glutamate (R02283, EC 2.6.1.11). Catalysed by acetylornithine aminotransferase: 106299775, 106321389.
5) N-Acetylornithine => L-Ornithine. N-Acetylornithine + H2O <=> Acetate + L-Ornithine (R00669, EC 3.5.1.14, 3.5.1.16). Catalysed by acetylornithine deacetylase: 106305722, 106311717; aminoacylase: 106300828, 106303509, 106309201, 106335773. Alternatively: N-Acetylornithine + L-Glutamate <=> L-Ornithine + N-Acetyl-L-glutamate (R02282, EC 2.3.1.35). Catalysed by glutamate N-acetyltransferase / amino-acid N-acetyltransferase: 106342469, 106342767.

Leucine biosynthesis, 2-oxoisovalerate => 2-oxoisocaproate (module M00432, complete in this genome)
1) 3-Methyl-2-oxobutanoic acid + Acetyl-CoA => alpha-Isopropylmalate. alpha-Isopropylmalate + CoA <=> Acetyl-CoA + 3-Methyl-2-oxobutanoic acid + H2O (R01213, EC 2.3.3.13). Catalysed by 2-isopropylmalate synthase: 106295218, 106311613.
2) alpha-Isopropylmalate => (2R,3S)-3-Isopropylmalate. alpha-Isopropylmalate <=> 2-Isopropylmaleate + H2O (R03968, EC 4.2.1.33). Catalysed by 3-isopropylmalate/(R)-2-methylmalate dehydratase large subunit: 106320112, 106342873; 3-isopropylmalate/(R)-2-methylmalate dehydratase small subunit: 106328228, 106337302; 3-isopropylmalate/methylthioalkylmalate dehydratase small subunit: 106339421. Then: (2R,3S)-3-Isopropylmalate <=> 2-Isopropylmaleate + H2O (R04001, EC 4.2.1.33). Catalysed by 3-isopropylmalate/(R)-2-methylmalate dehydratase large subunit: 106320112, 106342873; 3-isopropylmalate/(R)-2-methylmalate dehydratase small subunit: 106328228, 106337302; 3-isopropylmalate/methylthioalkylmalate dehydratase small subunit: 106339421.
3) (2R,3S)-3-Isopropylmalate => 4-Methyl-2-oxopentanoate. (2R,3S)-3-Isopropylmalate + NAD+ <=> (2S)-2-Isopropyl-3-oxosuccinate + NADH + H+ (R04426, EC 1.1.1.85). Catalysed by 3-isopropylmalate dehydrogenase: 106299777, 106325760, 106326972. Then: 4-Methyl-2-oxopentanoate + CO2 <=> (2S)-2-Isopropyl-3-oxosuccinate (R01652). Non-enzymatic.

Glucosinolate biosynthesis, tryptophan => glucobrassicin (module M00370, complete in this genome)
1) L-Tryptophan => Indole-3-acetaldehyde oxime. L-Tryptophan + 2 [Reduced NADPH---hemoprotein reductase] + 2 Oxygen <=> Indole-3-acetaldehyde oxime + 2 [Oxidized NADPH---hemoprotein reductase] + CO2 + 3 H2O (R08160, EC 1.14.14.156). Catalysed by tryptophan N-monooxygenase: 106301717, 106302779, 106330945; tryptophan N-monooxygenase: 106337668.
2) Indole-3-acetaldehyde oxime => S-[(E)-N-Hydroxy(indol-3-yl)acetimidoyl]-L-glutathione. Reaction R11734. No gene is listed for this step.
3) S-[(E)-N-Hydroxy(indol-3-yl)acetimidoyl]-L-glutathione => (E)-1-(L-Cysteinylglycine-S-yl)-N-hydroxy-2-(1H-indol-3-yl)ethane-1-imine. S-[(E)-N-Hydroxy(indol-3-yl)acetimidoyl]-L-glutathione + H2O <=> (E)-1-(L-Cysteinylglycine-S-yl)-N-hydroxy-2-(1H-indol-3-yl)ethane-1-imine + L-Glutamate (R11793, EC 3.4.19.16). Catalysed by glucosinolate gamma-glutamyl hydrolase: 106306103, 106306562, 106310578, 106312467, 106329223, 106329266.
4) (E)-1-(L-Cysteinylglycine-S-yl)-N-hydroxy-2-(1H-indol-3-yl)ethane-1-imine => Indolylmethylthiohydroximate. Reaction R13766. No gene is listed for this step.
5) Indolylmethylthiohydroximate => Indolylmethyl-desulfoglucosinolate. Indolylmethylthiohydroximate + UDP-glucose <=> Indolylmethyl-desulfoglucosinolate + UDP (R08164, EC 2.4.1.195). Catalysed by N-hydroxythioamide S-beta-glucosyltransferase: 106294846.
6) Indolylmethyl-desulfoglucosinolate => Glucobrassicin. Indolylmethyl-desulfoglucosinolate + 3'-Phosphoadenylyl sulfate <=> Glucobrassicin + Adenosine 3',5'-bisphosphate (R08167, EC 2.8.2.24). Catalysed by aromatic desulfoglucosinolate sulfotransferase: 106296616, 106327830.

Isoleucine biosynthesis, pyruvate => 2-oxobutanoate (module M00535, partly present)
1) Pyruvate => (R)-2-Methylmalate. Reaction R07399. No gene is listed for this step.
2) (R)-2-Methylmalate => 2-Methylmaleate. (R)-2-Methylmalate <=> 2-Methylmaleate + H2O (R03896, EC 4.2.1.35). Catalysed by 3-isopropylmalate/(R)-2-methylmalate dehydratase large subunit: 106320112, 106342873; 3-isopropylmalate/(R)-2-methylmalate dehydratase small subunit: 106328228, 106337302.
3) 2-Methylmaleate => D-erythro-3-Methylmalate. 2-Methylmaleate + H2O <=> D-erythro-3-Methylmalate (R03898, EC 4.2.1.35). Catalysed by 3-isopropylmalate/(R)-2-methylmalate dehydratase large subunit: 106320112, 106342873; 3-isopropylmalate/(R)-2-methylmalate dehydratase small subunit: 106328228, 106337302.
4) D-erythro-3-Methylmalate => 2-Oxobutanoate. 2-Oxobutanoate + CO2 + NADH + H+ <=> D-erythro-3-Methylmalate + NAD+ (R00994, EC 1.1.1.85). Catalysed by 3-isopropylmalate dehydrogenase: 106299777, 106325760, 106326972.

Further reactions
  L-Aspartate => 4-Phospho-L-aspartate. ATP + L-Aspartate <=> ADP + 4-Phospho-L-aspartate (R00480, EC 2.7.2.4). Catalysed by aspartate kinase: 106318648, 106322832, 106327270, 106334256.
  4-Phospho-L-aspartate => L-Aspartate 4-semialdehyde. L-Aspartate 4-semialdehyde + Orthophosphate + NADP+ <=> 4-Phospho-L-aspartate + NADPH + H+ (R02291, EC 1.2.1.11). Catalysed by aspartate-semialdehyde dehydrogenase: 106311702, 106343849.
  2-Oxoglutarate <=> L-Glutamate. L-Alanine + 2-Oxoglutarate <=> Pyruvate + L-Glutamate (R00258, EC 2.6.1.2). Catalysed by alanine transaminase: 106295623, 106312750, 106312804; glutamate--glyoxylate aminotransferase: 106295814, 106296220, 106312468.
  Links 2-Oxoglutarate + L-Phenylalanine and L-Glutamate + Phenylpyruvate. L-Phenylalanine + 2-Oxoglutarate <=> Phenylpyruvate + L-Glutamate (R00694, EC 2.6.1.1). Catalysed by aspartate aminotransferase, chloroplastic: 106302007, 106310007; aspartate aminotransferase, cytoplasmic: 106313035, 106316667, 106320409, 106322507, 106327623, 106335545, 106338421, 106339799; aspartate aminotransferase, mitochondrial: 106336660, 106341740.
  Links 2-Oxoglutarate + L-Tyrosine and L-Glutamate + 3-(4-Hydroxyphenyl)pyruvate. L-Tyrosine + 2-Oxoglutarate <=> 3-(4-Hydroxyphenyl)pyruvate + L-Glutamate (R00734, EC 2.6.1.1). Catalysed by aspartate aminotransferase, chloroplastic: 106302007, 106310007; aspartate aminotransferase, cytoplasmic: 106313035, 106316667, 106320409, 106322507, 106327623, 106335545, 106338421, 106339799; aspartate aminotransferase, mitochondrial: 106336660, 106341740.
  2-Oxoglutarate => Succinyl-CoA. 2-Oxoglutarate + CoA + NAD+ <=> Succinyl-CoA + CO2 + NADH + H+ (R08549, EC 1.2.1.105). Catalysed by 2-oxoglutarate dehydrogenase E1 component: 106300115, 106318243, 106334854; dihydrolipoyl dehydrogenase: 106293072, 106295598, 106300045, 106328211; 2-oxoglutarate dehydrogenase E2 component (dihydrolipoamide succinyltransferase): 106309608, 106318395, 106327844, 106328550.
  2-Oxoadipate => Glutaryl-CoA. 2-Oxoadipate + CoA + NAD+ <=> Glutaryl-CoA + CO2 + NADH + H+ (R01933, EC 1.2.1.-). Catalysed by dihydrolipoyl dehydrogenase: 106293072, 106295598, 106300045, 106328211; 2-oxoglutarate dehydrogenase E2 component (dihydrolipoamide succinyltransferase): 106309608, 106318395, 106327844, 106328550.
  Pyruvate => Acetyl-CoA. Pyruvate + CoA + NAD+ <=> Acetyl-CoA + CO2 + NADH + H+ (R00209, EC 1.2.1.104). Catalysed by pyruvate dehydrogenase E1 component subunit alpha: 106294721, 106295127, 106296243, 106301209, 106309432, 106311746, 106312421, 106341916; pyruvate dehydrogenase E1 component subunit beta: 106294627, 106313357, 106322635, 106328315, 106335527, 106338034; dihydrolipoyl dehydrogenase: 106293072, 106295598, 106300045, 106328211; pyruvate dehydrogenase E2 component (dihydrolipoyllysine-residue acetyltransferase): 106296395, 106298256, 106306264, 106317633, 106320953, 106328125, 106342864, 106343245.
  3-Methyl-2-oxobutanoic acid => 2-Methylpropanoyl-CoA. 3-Methyl-2-oxobutanoic acid + CoA + NAD+ <=> 2-Methylpropanoyl-CoA + CO2 + NADH + H+ (R01210, EC 1.2.1.25). Catalysed by 2-oxoisovalerate dehydrogenase E1 component subunit alpha: 106295683, 106308985, 106328090; 2-oxoisovalerate dehydrogenase E1 component subunit beta: 106336164; dihydrolipoyl dehydrogenase: 106293072, 106295598, 106300045, 106328211; 2-oxoisovalerate dehydrogenase E2 component (dihydrolipoyl transacylase): 106336425.
  2-Oxobutanoate <=> (S)-2-Aminobutanoate. (S)-2-Aminobutanoate + 2-Oxoglutarate <=> 2-Oxobutanoate + L-Glutamate (R10991, EC 2.6.1.42). Catalysed by branched-chain amino acid aminotransferase: 106295890, 106296007, 106296539, 106307576, 106308229, 106308824, 106309460, 106312016, 106333274, 106342067.
  2-Oxobutanoate <=> (S)-2-Aminobutanoate. L-Alanine + 2-Oxobutanoate <=> Pyruvate + (S)-2-Aminobutanoate (R10992, EC 2.6.1.44). Catalysed by alanine-glyoxylate transaminase / (R)-3-amino-2-methylpropionate-pyruvate transaminase: 106317481, 106332232, 106335907, 106341091.
  (S)-3-Methyl-2-oxopentanoic acid => (S)-2-Methylbutanoyl-CoA. (S)-3-Methyl-2-oxopentanoic acid + CoA + NAD+ <=> (S)-2-Methylbutanoyl-CoA + CO2 + NADH + H+ (R03171, EC 1.2.1.25). Catalysed by 2-oxoisovalerate dehydrogenase E1 component subunit alpha: 106295683, 106308985, 106328090; 2-oxoisovalerate dehydrogenase E1 component subunit beta: 106336164; dihydrolipoyl dehydrogenase: 106293072, 106295598, 106300045, 106328211; 2-oxoisovalerate dehydrogenase E2 component (dihydrolipoyl transacylase): 106336425.
  Oxaloacetate <=> L-Aspartate. L-Aspartate + 2-Oxoglutarate <=> Oxaloacetate + L-Glutamate (R00355, EC 2.6.1.1). Catalysed by aspartate aminotransferase, chloroplastic: 106302007, 106310007; aspartate aminotransferase, cytoplasmic: 106313035, 106316667, 106320409, 106322507, 106327623, 106335545, 106338421, 106339799; aspartate aminotransferase, mitochondrial: 106336660, 106341740.
  alpha-Isopropylmalate => (2R,3S)-3-Isopropylmalate. (2R,3S)-3-Isopropylmalate <=> alpha-Isopropylmalate (R10170, EC 4.2.1.33). Catalysed by 3-isopropylmalate/(R)-2-methylmalate dehydratase large subunit: 106320112, 106342873; 3-isopropylmalate/(R)-2-methylmalate dehydratase small subunit: 106328228, 106337302; 3-isopropylmalate/methylthioalkylmalate dehydratase small subunit: 106339421.
  (2R,3S)-3-Isopropylmalate => 4-Methyl-2-oxopentanoate. (2R,3S)-3-Isopropylmalate + NAD+ <=> 4-Methyl-2-oxopentanoate + CO2 + NADH + H+ (R10052, EC 1.1.1.85). Catalysed by 3-isopropylmalate dehydrogenase: 106299777, 106325760, 106326972.
  4-Methyl-2-oxopentanoate <=> L-Leucine. L-Leucine + 2-Oxoglutarate <=> 4-Methyl-2-oxopentanoate + L-Glutamate (R01090, EC 2.6.1.42). Catalysed by branched-chain amino acid aminotransferase: 106295890, 106296007, 106296539, 106307576, 106308229, 106308824, 106309460, 106312016, 106333274, 106342067.
  4-Methyl-2-oxopentanoate => 3-Methylbutanoyl-CoA. 4-Methyl-2-oxopentanoate + CoA + NAD+ <=> 3-Methylbutanoyl-CoA + CO2 + NADH + H+ (R01651, EC 1.2.1.25). Catalysed by 2-oxoisovalerate dehydrogenase E1 component subunit alpha: 106295683, 106308985, 106328090; 2-oxoisovalerate dehydrogenase E1 component subunit beta: 106336164; dihydrolipoyl dehydrogenase: 106293072, 106295598, 106300045, 106328211; 2-oxoisovalerate dehydrogenase E2 component (dihydrolipoyl transacylase): 106336425.
  L-Alanine <=> Pyruvate. L-Alanine + Glyoxylate <=> Pyruvate + Glycine (R00369, EC 2.6.1.44). Catalysed by alanine-glyoxylate transaminase / (R)-3-amino-2-methylpropionate-pyruvate transaminase: 106317481, 106332232, 106335907, 106341091; alanine-glyoxylate transaminase / serine-glyoxylate transaminase / serine-pyruvate transaminase: 106318812, 106335155; glutamate--glyoxylate aminotransferase: 106295814, 106296220, 106312468.
  Indole-3-acetaldehyde oxime => S-(Indolylmethylthiohydroximoyl)-L-cysteine. Indole-3-acetaldehyde oxime + L-Cysteine + NADPH + Oxygen + H+ <=> S-(Indolylmethylthiohydroximoyl)-L-cysteine + NADP+ + 2 H2O (R08168, EC 1.14.14.45). Catalysed by aromatic aldoxime N-monooxygenase: 106312180.
  S-(Indolylmethylthiohydroximoyl)-L-cysteine => Indolylmethylthiohydroximate. S-(Indolylmethylthiohydroximoyl)-L-cysteine + H2O <=> Indolylmethylthiohydroximate + Pyruvate + Ammonia (R08170, EC 4.4.1.-). Catalysed by S-alkyl-thiohydroximate lyase SUR1: 106306752.
  4-Methylthio-2-oxobutanoic acid <=> L-Methionine. L-Methionine + 2-Oxo acid <=> 4-Methylthio-2-oxobutanoic acid + L-Amino acid (R08618, EC 2.6.1.88). Catalysed by methionine transaminase: 106292635, 106332286.
  4-Methylthio-2-oxobutanoic acid => 2-(2'-Methylthio)ethylmalic acid. 4-Methylthio-2-oxobutanoic acid + Acetyl-CoA + H2O <=> 2-(2'-Methylthio)ethylmalic acid + CoA (R08619, EC 2.3.3.17). Catalysed by methylthioalkylmalate synthase 1: 106301761, 106324531, 106324637, 106325524.
  2-(2'-Methylthio)ethylmalic acid <=> 3-(2'-Methylthio)ethylmalic acid (R08620, EC 4.2.1.170). Catalysed by 3-isopropylmalate/(R)-2-methylmalate dehydratase large subunit: 106320112, 106342873; 3-isopropylmalate/methylthioalkylmalate dehydratase small subunit: 106339421.
  Links 2-Oxo-5-methylthiopentanoic acid and Homomethionine. 2-Oxo-5-methylthiopentanoic acid + L-Amino acid <=> Homomethionine + 2-Oxo acid (R08622, EC 2.6.1.-). Catalysed by branched-chain amino acid aminotransferase: 106295890, 106296007, 106296539, 106307576, 106308229, 106308824, 106309460, 106312016, 106333274, 106342067.
  Homomethionine => 4-Methylthiobutanaldoxime. Homomethionine + 2 [Reduced NADPH---hemoprotein reductase] + 2 Oxygen <=> 4-Methylthiobutanaldoxime + 2 [Oxidized NADPH---hemoprotein reductase] + CO2 + 3 H2O (R08665, EC 1.14.14.42). Catalysed by homomethionine N-monooxygenase: 106343089.
  4-Methylthiobutanaldoxime => S-(4-Methylthiobutylthiohydroximoyl)-L-cysteine. 4-Methylthiobutanaldoxime + L-Cysteine + [Reduced NADPH---hemoprotein reductase] + Oxygen <=> S-(4-Methylthiobutylthiohydroximoyl)-L-cysteine + [Oxidized NADPH---hemoprotein reductase] + 2 H2O (R08666, EC 1.14.14.43). Catalysed by (methylthio)alkanaldoxime N-monooxygenase: 106339606, 106342466.
  S-(4-Methylthiobutylthiohydroximoyl)-L-cysteine => 4-Methylthiobutylthiohydroximate. S-(4-Methylthiobutylthiohydroximoyl)-L-cysteine + H2O <=> 4-Methylthiobutylthiohydroximate + Pyruvate + Ammonia (R08667, EC 4.4.1.-). Catalysed by S-alkyl-thiohydroximate lyase SUR1: 106306752.
  4-Methylthiobutylthiohydroximate => 3-Methylthiopropyl-desulfoglucosinolate. 4-Methylthiobutylthiohydroximate + UDP-glucose <=> 3-Methylthiopropyl-desulfoglucosinolate + UDP (R08668, EC 2.4.1.195). Catalysed by N-hydroxythioamide S-beta-glucosyltransferase: 106294846.
  Links 3-Methylthiopropyl-desulfoglucosinolate and Glucoiberverin. 3-Methylthiopropyl-desulfoglucosinolate + 3'-Phosphoadenylyl sulfate <=> Glucoiberverin + Adenosine 3',5'-bisphosphate (R08669, EC 2.8.2.-). Catalysed by aromatic desulfoglucosinolate sulfotransferase: 106296616, 106327830.
  2-Oxo-5-methylthiopentanoic acid => 2-(3'-Methylthio)propylmalic acid. 2-Oxo-5-methylthiopentanoic acid + Acetyl-CoA + H2O <=> 2-(3'-Methylthio)propylmalic acid + CoA (R08623, EC 2.3.3.17). Catalysed by methylthioalkylmalate synthase 1: 106301761, 106324531, 106324637, 106325524.
  2-(3'-Methylthio)propylmalic acid <=> 3-(3'-Methylthio)propylmalic acid (R08624, EC 4.2.1.170). Catalysed by 3-isopropylmalate/(R)-2-methylmalate dehydratase large subunit: 106320112, 106342873; 3-isopropylmalate/methylthioalkylmalate dehydratase small subunit: 106339421.
  Links 2-Oxo-6-methylthiohexanoic acid and Dihomomethionine. 2-Oxo-6-methylthiohexanoic acid + L-Amino acid <=> Dihomomethionine + 2-Oxo acid (R08626, EC 2.6.1.-). Catalysed by branched-chain amino acid aminotransferase: 106295890, 106296007, 106296539, 106307576, 106308229, 106308824, 106309460, 106312016, 106333274, 106342067.
  Dihomomethionine => 5-Methylthiopentanaldoxime. Dihomomethionine + 2 [Reduced NADPH---hemoprotein reductase] + 2 Oxygen <=> 5-Methylthiopentanaldoxime + 2 [Oxidized NADPH---hemoprotein reductase] + CO2 + 3 H2O (R08670, EC 1.14.14.42). Catalysed by homomethionine N-monooxygenase: 106343089.
  2-(4'-Methylthio)butylmalic acid <=> 3-(4'-Methylthio)butylmalic acid (R08628, EC 4.2.1.170). Catalysed by 3-isopropylmalate/(R)-2-methylmalate dehydratase large subunit: 106320112, 106342873; 3-isopropylmalate/methylthioalkylmalate dehydratase small subunit: 106339421.
  Trihomomethionine => 6-Methylthiohexanaldoxime. Trihomomethionine + 2 [Reduced NADPH---hemoprotein reductase] + 2 Oxygen <=> 6-Methylthiohexanaldoxime + 2 [Oxidized NADPH---hemoprotein reductase] + CO2 + 3 H2O (R08672, EC 1.14.14.42). Catalysed by homomethionine N-monooxygenase: 106343089.
  2-(5'-Methylthio)pentylmalic acid <=> 3-(5'-Methylthio)pentylmalic acid (R08634, EC 4.2.1.170). Catalysed by 3-isopropylmalate/(R)-2-methylmalate dehydratase large subunit: 106320112, 106342873; 3-isopropylmalate/methylthioalkylmalate dehydratase small subunit: 106339421.
  Tetrahomomethionine => 7-Methylthioheptanaldoxime. Tetrahomomethionine + 2 [Reduced NADPH---hemoprotein reductase] + 2 Oxygen <=> 7-Methylthioheptanaldoxime + 2 [Oxidized NADPH---hemoprotein reductase] + CO2 + 3 H2O (R08673, EC 1.14.14.42). Catalysed by homomethionine N-monooxygenase: 106343089.
  2-(6'-Methylthio)hexylmalic acid <=> 3-(6'-Methylthio)hexylmalic acid (R08641, EC 4.2.1.170). Catalysed by 3-isopropylmalate/(R)-2-methylmalate dehydratase large subunit: 106320112, 106342873; 3-isopropylmalate/methylthioalkylmalate dehydratase small subunit: 106339421.
  Pentahomomethionine => 8-Methylthiooctanaldoxime. Pentahomomethionine + 2 [Reduced NADPH---hemoprotein reductase] + 2 Oxygen <=> 8-Methylthiooctanaldoxime + 2 [Oxidized NADPH---hemoprotein reductase] + CO2 + 3 H2O (R08674, EC 1.14.14.42). Catalysed by homomethionine N-monooxygenase: 106343089.
  2-(7'-Methylthio)heptylmalic acid <=> 3-(7'-Methylthio)heptylmalic acid (R08645, EC 4.2.1.170). Catalysed by 3-isopropylmalate/(R)-2-methylmalate dehydratase large subunit: 106320112, 106342873; 3-isopropylmalate/methylthioalkylmalate dehydratase small subunit: 106339421.
  Hexahomomethionine => 9-Methylthiononanaldoxime. Hexahomomethionine + 2 [Reduced NADPH---hemoprotein reductase] + 2 Oxygen <=> 9-Methylthiononanaldoxime + 2 [Oxidized NADPH---hemoprotein reductase] + CO2 + 3 H2O (R08675, EC 1.14.14.42). Catalysed by homomethionine N-monooxygenase: 106343089.
  4-Methylthiobutyl-desulfoglucosinolate => Glucoerucin. 4-Methylthiobutyl-desulfoglucosinolate + 3'-Phosphoadenylyl sulfate <=> Glucoerucin + Adenosine 3',5'-bisphosphate (R08671, EC 2.8.2.-). Catalysed by aromatic desulfoglucosinolate sulfotransferase: 106296616, 106327830.
  L-Phenylalanine => (E)-Phenylacetaldoxime. L-Phenylalanine + 2 Oxygen + 2 [Reduced NADPH---hemoprotein reductase] <=> (E)-Phenylacetaldoxime + 2 [Oxidized NADPH---hemoprotein reductase] + CO2 + 3 H2O (R09578, EC 1.14.14.40). Catalysed by phenylalanine N-monooxygenase: 106316016, 106325663.
  (E)-Phenylacetaldoxime => S-(Phenylacetothiohydroximoyl)-L-cysteine. (E)-Phenylacetaldoxime + L-Cysteine + NADPH + Oxygen + H+ <=> S-(Phenylacetothiohydroximoyl)-L-cysteine + NADP+ + 2 H2O (R10670, EC 1.14.14.45). Catalysed by aromatic aldoxime N-monooxygenase: 106312180.
  S-(Phenylacetothiohydroximoyl)-L-cysteine => Phenylacetothiohydroximate. S-(Phenylacetothiohydroximoyl)-L-cysteine + H2O <=> Phenylacetothiohydroximate + Pyruvate + Ammonia (R08654, EC 4.4.1.-). Catalysed by S-alkyl-thiohydroximate lyase SUR1: 106306752.
  Phenylacetothiohydroximate => Benzyl-desulfoglucosinolate. UDP-glucose + Phenylacetothiohydroximate <=> UDP + Desulfoglucotropeolin (R03213, EC 2.4.1.195). Catalysed by N-hydroxythioamide S-beta-glucosyltransferase: 106294846.
  Links Benzyl-desulfoglucosinolate and Glucotropaeolin. 3'-Phosphoadenylyl sulfate + Desulfoglucotropeolin <=> Adenosine 3',5'-bisphosphate + Glucotropaeolin (R03214, EC 2.8.2.24). Catalysed by aromatic desulfoglucosinolate sulfotransferase: 106296616, 106327830.
  (E)-4-Hydroxyphenylacetaldoxime => S-(Hydroxyphenylacetothiohydroximoyl)-L-cysteine. (E)-4-Hydroxyphenylacetaldehyde oxime + L-Cysteine + NADPH + Oxygen + H+ <=> S-(Hydroxyphenylacetothiohydroximoyl)-L-cysteine + NADP+ + 2 H2O (R10672, EC 1.14.14.45). Catalysed by aromatic aldoxime N-monooxygenase: 106312180.
  S-(Hydroxyphenylacetothiohydroximoyl)-L-cysteine => p-Hydroxyphenylacetothiohydroximate. S-(Hydroxyphenylacetothiohydroximoyl)-L-cysteine + H2O <=> p-Hydroxyphenylacetothiohydroximate + Pyruvate + Ammonia (R08660, EC 4.4.1.-). Catalysed by S-alkyl-thiohydroximate lyase SUR1: 106306752.
  p-Hydroxybenzyldesulphoglucosinolate => Sinalbin. p-Hydroxybenzyldesulphoglucosinolate + 3'-Phosphoadenylyl sulfate <=> Sinalbin + Adenosine 3',5'-bisphosphate (R08662, EC 2.8.2.-). Catalysed by aromatic desulfoglucosinolate sulfotransferase: 106296616, 106327830.

Modules complete in this genome
  Valine/isoleucine biosynthesis, pyruvate => valine / 2-oxobutanoate => isoleucine (M00019)
  Ornithine biosynthesis, glutamate => ornithine (M00028)
  Glucosinolate biosynthesis, tryptophan => glucobrassicin (M00370)
  Citrate cycle, first carbon oxidation, oxaloacetate => 2-oxoglutarate (M00010)
  Citrate cycle, second carbon oxidation, 2-oxoglutarate => oxaloacetate (M00011)
  Leucine biosynthesis, 2-oxoisovalerate => 2-oxoisocaproate (M00432)
  Pyruvate oxidation, pyruvate => acetyl-CoA (M00307)
